L-phenylalanine degradation II (anaerobic) in an organism or community that the file does not name
Subsystem of filtered-Reactions.tbl (DriesClose/Validation-PaRMMoSaHN), a genome-scale metabolic model of an organism or community that the file does not name. It holds 4 reactions and 4 genes.

reaction | equation | compartment | EC | gene rule | PMID
L-Tryptophan:2-oxoglutarate aminotransferase | 2-Oxoglutarate + L-Tryptophan <=> L-Glutamate + Indolepyruvate | cytosol | 2.6.1.1, 2.6.1.57, 2.6.1.27 | BCPNCO_02110 or BCPNCO_09390 | -
L-Phenylalanine:2-oxoglutarate aminotransferase | 2-Oxoglutarate + L-Phenylalanine <=> L-Glutamate + Phenylpyruvate | cytosol | 2.6.1.1, 2.6.1.57, 2.6.1.27 | BCPNCO_02110 or BCPNCO_08855 or BCPNCO_09390 | -
5-Hydroxy-L-tryptophan:2-oxoglutarate aminotransferase | 2-Oxoglutarate + 5-Hydroxy-L-tryptophan <=> L-Glutamate + 5-Hydroxyindolepyruvate | cytosol | 2.6.1.1, 2.6.1.57, 2.6.1.27 | BCPNCO_02110 or BCPNCO_09390 | -
Phenylacetaldehyde:NAD+ oxidoreductase | H2O + NAD + alpha-Tolualdehyde <=> H+ + NADH + PACT | cytosol | 1.2.1.5 | BCPNCO_18690 | -